Methionine and cysteine metabolism in Escherichia coli 4 1 47FAA
Subsystem of AGORA2 Escherichia coli 4 1 47FAA, a genome-scale metabolic model of Escherichia coli 4 1 47FAA, version 2.01. It holds 20 reactions and 24 genes.

reaction | equation | compartment | EC | gene rule | PMID
Methyltransferase | 5 Methyltetrahydropteroyltri L glutamate + S-Adenosyl-L-homocysteine + proton ⇌ S-Adenosyl-L-methionine + Tetrahydropteroyltri L glutamate | cytosol | 2.1.1.- | HMPREF0986_04891 | -
S-adenosylhomocysteine nucleosidase reversible | S-Adenosyl-L-homocysteine + Water ⇌ Adenine + S-Ribosyl-L-homocysteine | cytosol | 3.2.2.9 | HMPREF0986_02826 and HMPREF0986_02826 | -
S-ribosylhomocysteine cleavage enzyme | S-Ribosyl-L-homocysteine → 4,5-dihydroxy-2,3-pentanedione + L-homocysteine | cytosol | 4.4.1.21 | HMPREF0986_01187 | -
Cystathionine Beta-Synthase | L-homocysteine + L-serine → L-cystathionine + Water | cytosol | 4.2.1.22 | 1127356.4.3064_5.peg or 1127356.4.3065_5.peg or 1127356.4.3072_7.peg | -
cystathionine b-lyase | L-cystathionine + Water → L-homocysteine + Ammonium + Pyruvate | cytosol | 4.4.1.8 | 1127356.4.2094_18.peg | -
Methionine Synthase | 5-Methyltetrahydrofolate + L-homocysteine → proton + L-methionine + 5,6,7,8-Tetrahydrofolate | cytosol | 2.1.1.13 | 1127356.4.1128.peg | -
Methionine Adenosyltransferase | ATP + Water + L-methionine → S-Adenosyl-L-methionine + hydrogenphosphate + Diphosphate | cytosol | 2.5.1.6 | HMPREF0986_01474 | -
L-methionine-S-oxide reductase, reversible | L-Methionine Sulfoxide + Reduced thioredoxin ⇌ Water + L-methionine + Oxidized thioredoxin | cytosol | 1.8.4.13, 1.8.4.14 | HMPREF0986_00734 | -
cysteine synthase (Thiosulfate) | O-Acetyl-L-serine + Reduced thioredoxin + thiosulfate(2-) ⇌ Acetate + L-cysteine + proton + Sulfite + Oxidized thioredoxin | cytosol | 2.5.1.47 | HMPREF0986_02940 or HMPREF0986_02941 | -
Cysteine Desulfhydrase | L-cysteine + Water → Hydrogen sulfide + Ammonium + Pyruvate | cytosol | 4.4.1.1 | HMPREF0986_01996 | -
cysteine synthase | O-Acetyl-L-serine + Hydrogen sulfide → Acetate + L-cysteine + proton | cytosol | 2.5.1.47 | 1127356.4.3064_5.peg or 1127356.4.3065_5.peg or 1127356.4.3072_7.peg | -
O-Acetyl-L-homoserine succinate-lyase (adding cysteine) | O-Acetyl-L-homoserine + L-cysteine → Acetate + L-cystathionine + proton | cytosol | 2.5.1.48 | 1127356.4.4469.peg | -
O-succinylhomoserine lyase reversible | L-cysteine + O-Succinyl-L-homoserine ⇌ L-cystathionine + proton + Succinate | cytosol | 4.2.99.9 | HMPREF0986_04323 | -
O-succinylhomoserine lyase (elimination), reversible | Water + O-Succinyl-L-homoserine ⇌ 2-Oxobutanoate + proton + Ammonium + Succinate | cytosol | 4.2.99.9 | HMPREF0986_04323 | -
5 methyltetrahydropteroyltriglutamate homocysteine S methyltransferase | 5 Methyltetrahydropteroyltri L glutamate + L-homocysteine → L-methionine + Tetrahydropteroyltri L glutamate | cytosol | 2.1.1.14 | 1127356.4.5058_18.peg | -
homoserine O-succinyltransferase | L-homoserine + Succinyl-CoA → Coenzyme A + O-Succinyl-L-homoserine | cytosol | 2.3.1.46 | 1127356.4.1136.peg | -
RE3009C | Phosphoadenosine phosphosulfate + Reduced thioredoxin → 2 proton + adenosine 3,5-bismonophosphate(4-) + Sulfite + Oxidized thioredoxin | cytosol | - | unknown gene and HMPREF0986_01263 | -
Serine acetyltransferase (EC 2.3.1.30) | Acetyl-CoA + L-serine → O-Acetyl-L-serine + Coenzyme A | cytosol | 2.3.1.30 | 1127356.4.116_4.peg or 1127356.4.4369_1.peg | -
2-keto-4-methylthiobutyrate transamination | 2-keto-4-methylthiobutyrate + L-glutamate → 2-Oxoglutarate + L-methionine | cytosol | 2.6.1.5, 2.6.1.57 | HMPREF0986_00380 | -
L-Serine Ammonia-Lyase Ec:4.3.1.17 | L-serine → Ammonium + Pyruvate | cytosol | 4.3.1.17 | (HMPREF0986_02099 or HMPREF0986_01303 or HMPREF0986_04761) and (HMPREF0986_01303 or HMPREF0986_04761 or HMPREF0986_02099) | -